Path2Models BMID000000142218: Pantothenate and CoA biosynthesis
Organism: Streptococcus pneumoniae SPN994038
14 reactions and 13 genes.
The model assigns no subsystems; reactions are grouped by the KEGG pathway of their KEGG reaction, so a group may be only a fragment of its pathway. Arrows are two-way because the pipeline did not curate directions.

1. pyruvate:pyruvate acetaldehydetransferase (decarboxylating) (MNXR392_i), EC 2.2.1.6, 4.1.3.18
   H(+) + 2 pyruvate ⇌ CO(2) + 2-acetyllactate  (intracellular)
   Genes: SPN994038_04220 or SPN994038_04230

2. 2,3-Dihydroxy-3-methylbutanoate:NADP+ oxidoreductase (isomerizing) (MNXR3145_i), EC 1.1.1.86
   H(+) + 2-acetyllactate + NADPH ⇌ NADP(+) + 2,3-dihydroxy-3-methylbutanoate  (intracellular)
   Genes: SPN994038_04240

3. 2,3-Dihydroxy-3-methylbutanoate hydro-lyase (MNXR1535_i), EC 4.2.1.9
   2,3-dihydroxy-3-methylbutanoate ⇌ H2O + 3-methyl-2-oxobutanoate  (intracellular)
   Genes: SPN994038_18710

4. L-Valine:2-oxoglutarate aminotransferase (MNXR32586_i), EC 2.6.1.42, 2.6.1.6
   3-methyl-2-oxobutanoate + L-glutamate ⇌ L-valine zwitterion + 2-oxoglutarate  (intracellular)
   Genes: SPN994038_07560 or SPN994038_09450 or SPN994038_17460

5. N-[(R)-4'-Phosphopantothenoyl]-L-cysteine carboxy-lyase (MNXR4382_i), EC 4.1.1.36
   H(+) + N-[(R)-4-phosphonatopantothenoyl]-L-cysteinate ⇌ CO(2) + D-pantetheine 4'-phosphate  (intracellular)
   Genes: SPN994038_10900

6. ATP:pantothenate 4'-phosphotransferase (MNXR5843_i), EC 2.7.1.33, 2.7.1.34
   H(+) + D-pantetheine 4'-phosphate + ADP ⇌ pantetheine + ATP  (intracellular)
   Genes: SPN994038_07400

7. ATP:pantetheine-4'-phosphate adenylyltransferase (MNXR4514_i), EC 2.7.7.3
   H(+) + ATP + D-pantetheine 4'-phosphate ⇌ diphosphate(3-) + 3'-dephospho-CoA(2-)  (intracellular)
   Genes: SPN994038_17210

8. ATP:dephospho-CoA 3'-phosphotransferase (MNXR1772_i), EC 2.7.1.24
   H(+) + CoA + ADP ⇌ ATP + 3'-dephospho-CoA(2-)  (intracellular)
   Genes: SPN994038_08600

9. Dephospho-CoA nucleotidohydrolase (MNXR1773_i), EC 3.6.1.9
   H2O + 3'-dephospho-CoA(2-) ⇌ 2 H(+) + AMP + D-pantetheine 4'-phosphate  (intracellular)
   Genes: SPN994038_17210

10. (R)-4'-Phosphopantothenate:L-cysteine ligase (MNXR4401_i), EC 6.3.2.5
   H(+) + diphosphate(3-) + AMP + N-[(R)-4-phosphonatopantothenoyl]-L-cysteinate ⇌ ATP + (R)-4'-phosphopantothenate + L-cysteine zwitterion  (intracellular)
   Genes: SPN994038_10890

11. (R)-4'-Phosphopantothenate:L-cysteine ligase (MNXR4400_i), EC 6.3.2.5
   (R)-4'-phosphopantothenate + L-cysteine zwitterion + CTP(3-) ⇌ H(+) + diphosphate(3-) + CMP + N-[(R)-4-phosphonatopantothenoyl]-L-cysteinate  (intracellular)
   Genes: SPN994038_10890

12. ATP:pantothenate 4'-phosphotransferase (MNXR15661_i), EC 2.7.1.33
   H(+) + N-[(R)-4-phosphonatopantothenoyl]-L-cysteinate + ADP ⇌ ATP + N-[(R)-pantothenoyl]-L-cysteinate  (intracellular)
   Genes: SPN994038_07400

13. ATP:pantothenate 4'-phosphotransferase (MNXR4362_i), EC 2.7.1.33
   H(+) + (R)-4'-phosphopantothenate + ADP ⇌ ATP + (R)-pantothenate  (intracellular)
   Genes: SPN994038_07400

14. CoA:apo-[acyl-carrier-protein] pantetheinephosphotransferase (MNXR35618_i), EC 2.7.8.-, 2.7.8.7
   CoA + apo-[acyl-carrier protein] ⇌ adenosine 3',5'-bisphosphate + holo-[acyl-carrier protein]  (intracellular)
   Genes: SPN994038_14790

Genes: SPN994038_07560, SPN994038_09450, SPN994038_17460, SPN994038_18710, SPN994038_04220, SPN994038_04230, SPN994038_08600, SPN994038_14790, SPN994038_07400, SPN994038_10900, SPN994038_10890, SPN994038_04240, SPN994038_17210